ABA precursors in an organism or community that the file does not name
Subsystem of Model Exported from COBRA Toolbox (emilpaulitz/PCM), a genome-scale metabolic model of an organism or community that the file does not name. It holds 5 reactions and 2 genes.

- Violaxanthin <=> neoxanthin in the chloroplast. violaxanthin-neoxanthin isomerase (epoxide-opening) (EC 5.3.99.9), no gene assigned.
- neoxanthin <=> 9'-cis-Neoxanthin in the chloroplast. rxn04758 (EC 1.14.15.24), encoded by lcl_NC_015440.3_prot_NP_001265981.1_401 or lcl_NC_015443.3_prot_NP_001234348.1_660.
- O2, oxygen + 9'-cis-Neoxanthin <=> Xanthoxin + C25-Allenic-apo-aldehyde in the chloroplast. 9'-cis-Neoxanthin:9-cis-epoxycarotenoid dioxygenase (EC 1.13.11.51), no gene assigned.
- Xanthoxin [chloroplast] => Xanthoxin [cytosol]. Xanthoxin transporter, precursor for ABA production, no gene assigned.
Boundary reactions, chloroplast, leaves the system: C25-Allenic-apo-aldehyde.